One subsystem of 1437007.3 (emmamglass/PATHGENN), a genome-scale metabolic model of Streptococcus pyogenes STAB902: 4 reactions and 10 genes.
The model file names no subsystems; reactions are grouped by the subsystem or pathway that their identifiers have in BiGG, VMH, KEGG or MetaCyc, so a group may be only a fragment of its pathway.
The model names genes by KEGG entries, such as bph:Bphy_7446. These are probably homologs, not this organism's own genes.

1. 4-Nitrophenylphosphatase, EC 3.1.3.1, 3.1.3.2, 3.1.3.41
   4-Nitrophenyl phosphate + H2O <-> PNP + Phosphate  (cytosol)
   Genes: bph:Bphy_7446 or spg:SpyM3_0675

2. 3-hydroxy-5-oxohexanoyl-CoA:acetate CoA-transferase, EC 2.8.3.-, 2.8.3.8
   3-Hydroxy-5-oxohexanoate + Acetyl-CoA <-> 3-Hydroxy-5-oxohexanoyl-CoA + Acetate  (cytosol)
   Genes: spg:SpyM3_0110 or sps:SPs0483 or spg:SpyM3_1380 or spg:SpyM3_0109

3. Acylamide aminohydrolase, EC 3.5.1.4
   Benzamide + H2O -> Benzoate + NH3  (cytosol)
   Genes: spg:SpyM3_0618 or lagg:B0E33_10030 or vei:Veis_0353

4. Benzoyl phosphate phosphohydrolase, EC 3.6.1.7
   Benzoyl phosphate + H2O -> Phosphate + H+ + Benzoate  (cytosol)
   Genes: spm:spyM18_0405

Subsystem: Aminobenzoate degradation